Exchange/demand reaction in Klebsiella pneumoniae subsp pneumoniae KPNIH1
Subsystem of AGORA2 Klebsiella pneumoniae subsp pneumoniae KPNIH1, a genome-scale metabolic model of Klebsiella pneumoniae subsp pneumoniae KPNIH1, version 2.01. It holds 253 reactions and 117 genes.
Reactions are grouped by the subsystem they have in other AGORA2 strains.

1. Demand for ATP, Cytosolic
   ATP + H2O -> ADP + H+ + phosphate  (cytoplasm)
   MetaNetX MNXR892

2. DNA replication
   -> DNA replication  (cytoplasm)
   Genes: KPNIH1_RS23515 and unknown gene and (WP_002913012.1 or KPNIH1_RS18690) and KPNIH1_RS27070 and KPNIH1_RS10205 and KPNIH1_RS00860 and unknown genes and (KPNIH1_RS23685 or WP_002889890.1 or WP_002917631.1 or WP_004152207.1) and KPNIH1_RS00435 and KPNIH1_RS19305 and unknown genes and (WP_004151531.1 or KPNIH1_RS27060) and KPNIH1_RS04880 and KPNIH1_RS27075 and KPNIH1_RS06245 and KPNIH1_RS23480 and (WP_004152654.1 or KPNIH1_RS28395 or WP_004152644.1 or KPNIH1_RS29090 or KPNIH1_RS01560) and (KPNIH1_RS11160 or WP_002901763.1) and unknown gene and KPNIH1_RS07830

3. Protein biosynthesis
   -> Protein biosynthesis  (cytoplasm)
   Genes: KPNIH1_RS25005 and KPNIH1_RS24515 and KPNIH1_RS24985 and KPNIH1_RS19265 and unknown gene and KPNIH1_RS01120 and KPNIH1_RS24960 and KPNIH1_RS23680 and KPNIH1_RS24220 and KPNIH1_RS03910 and KPNIH1_RS25015 and KPNIH1_RS24925 and KPNIH1_RS01125 and KPNIH1_RS17275 and KPNIH1_RS02785 and KPNIH1_RS16115 and KPNIH1_RS04805 and KPNIH1_RS24905 and KPNIH1_RS18275 and KPNIH1_RS16125 and (KPNIH1_RS25220 or KPNIH1_RS03220) and KPNIH1_RS25030 and KPNIH1_RS17235 and KPNIH1_RS24995 and (KPNIH1_RS06855 or KPNIH1_RS22575) and (KPNIH1_RS06160 or KPNIH1_RS30540) and KPNIH1_RS24980 and KPNIH1_RS24955 and KPNIH1_RS24335 and KPNIH1_RS24950 and KPNIH1_RS25010 and KPNIH1_RS25020 and unknown gene and KPNIH1_RS24965 and KPNIH1_RS02415 and KPNIH1_RS16110 and (WP_002919147.1 or KPNIH1_RS24875) and KPNIH1_RS02410 and KPNIH1_RS16120 and KPNIH1_RS26395 and KPNIH1_RS09375 and KPNIH1_RS25065 and KPNIH1_RS24935 and KPNIH1_RS25070 and KPNIH1_RS24340 and KPNIH1_RS10155 and KPNIH1_RS20485 and KPNIH1_RS25000 and KPNIH1_RS03900 and KPNIH1_RS26115 and KPNIH1_RS25035 and KPNIH1_RS24915 and KPNIH1_RS02400 and unknown gene and KPNIH1_RS24945 and KPNIH1_RS21115 and KPNIH1_RS09540 and (KPNIH1_RS00440 or KPNIH1_RS06155) and KPNIH1_RS24940 and KPNIH1_RS04900 and KPNIH1_RS24920 and KPNIH1_RS06410 and KPNIH1_RS27080 and KPNIH1_RS26390 and KPNIH1_RS20470 and KPNIH1_RS01115 and KPNIH1_RS24510 and KPNIH1_RS24970 and KPNIH1_RS16135 and KPNIH1_RS26110 and KPNIH1_RS15060 and KPNIH1_RS07840 and KPNIH1_RS25025 and KPNIH1_RS24975 and KPNIH1_RS24990 and unknown gene and KPNIH1_RS20030

4. RNA transcription
   -> RNA transcription  (cytoplasm)
   Genes: KPNIH1_RS01135 and unknown gene and (KPNIH1_RS30620 or WP_004151535.1) and unknown gene and KPNIH1_RS19075 and (KPNIH1_RS24240 or WP_002918252.1) and KPNIH1_RS20475 and unknown gene and KPNIH1_RS23605 and KPNIH1_RS01130 and KPNIH1_RS20270 and KPNIH1_RS24910 and (KPNIH1_RS23690 or WP_004144518.1)

Boundary reactions, cytoplasm, leaves the system: 2-(Hydroxymethyl)phenol; 4-Hydroxy-benzyl alcohol; 5-deoxyribose; 5-Methylthio-D-ribose; S-Adenosyl-4-methylthio-2-oxobutanoate; Hydroquinone; Sodium; Biotin; 5-Deoxyadenosine; KDO(2)-lipid IV(A) with laurate; [ThiS protein].

Boundary reactions, cytoplasm, both ways: 4,5-dihydroxy-2,3-pentanedione; Produced biomass; 5,6-Dimethylbenzimidazole; Sulfur; Thiocarboxy-[ThiS protein].

Boundary reactions, extracellular, both ways: (S)-propane-1,2-diol; Propane-1,3-diol; 1,5-Diaminopentane; 2-Demethylmenaquinone 8; 2-Hydroxyphenylacetate; (3,4-dihydroxyphenyl)acetate; L-dopa; 3-Hydroxyphenylacetate; 4-Aminobutanoate; (4-hydroxyphenyl)acetaldehyde; 5-Aminosalicylic Acid (Mesalamine); 5-Fluorouracil; 7-Aminoclonazepam; chenodeoxycholate; L-cysteate(1-); L-arabinitol; Acetate; N-Acetyl-5-Aminosalicylic Acid; Acetaldehyde; N-acetyl-D-glucosamine; N-Acetylisoniazid; (R)-Acetoin; Adenosine; Adenosylcobalamin; 2-Oxoglutarate; D-alanine; L-alanine; L-alanyl-L-aspartate; L-alanyl-L-glutamine; L-alanyl-L-glutamate; L-alanylglycine; L-alanyl-L-histidine; L-alanyl-L-leucine; L-alanyl-L-threonine; Allantoin; 7-Amino Nitrozepam; L-arabinose; Arabinotriose; Arbutin; L-arginine; arsenite; arsenate; L-aspartate; (R)-3-hydroxybutyrate; R R 2 3 Butanediol; butanesulfonate; benzoate; Benzamide; calcium(2+); Cob(I)alamin; Cob(II)alamin; Cadmium; cellobiose; L-cysteinylglycine; Chloramphenicol; Choline; Cholate; Citrate; Chloride; Carbon dioxide; Co2+; cytosine; Cu2+; Cytidine; Clonazepam; 2-deoxyadenosine; deoxycholic acid; Deoxycytidine; Gemcitabine; 2,2-Difluorodeoxyuridine; glycochenodeoxycholate; Deoxyguanosine; 2,3-dihydroxicinnamic acid; 3-(2,3-Dihydroxyphenyl)propanoate; Diacetyl; Deoxyinosine; Dimethyl sulfide; Dimethyl sulfoxide; Dopamine; 2-deoxy-D-ribose; Deoxyuridine; Ethanolamine; ethanesulfonate; Ethanol; formaldehyde; 5-Fluorocytosine; Fe2+; Fe3+; Ferrichrome; Formate; D-Fructose; L-Fucose 1-phosphate; L-fucose; Fumarate; D-Glucose 6-phosphate; D-Galactose; D-Galactarate; D-Galactonate; galactitol; D-Galacturonate; D-Glucosamine; glycocholate; D-glucose; D-gluconate; D-glucarate(2-); D-glucuronate; L-glutamine; L-glutamate; Glycine; Glycyl-L-asparagine; Glycyl-L-aspartate; glycine betaine; Glycerol; Glycerol 3-phosphate; Gly-Cys; Glycyl-L-glutamine; Glycyl-L-glutamate; Glycylleucine; Glycyl-L-methionine; Glycylphenylalanine; Glycylproline; Glycyl-L-tyrosine; Guanosine; proton; Hydrogen; Water; Hexadecanoate (n-C16:0); hexanesulfonate; Hg2+; L-histidine; Hypoxanthine; L-isoleucine; myo-inositol; Inosine; Isethionic acid; Isoniazid; potassium; Kestose (2 fru, 1 glc inulin-type fructo-oligosaccharide); Kestopentaose (4 fru, 1 glc inulin-type fructo-oligosaccharide); Kestotetraose (3 fru, 1 glc inulin-type fructo-oligosaccharide); D-lactate; L-lactate; Lactulose; Lactose; L-leucine; L-lysine; L-malate; Maltose; Maltohexaose; maltotriose.

Boundary reactions, extracellular, both ways: D-Mannose; D-Mannose 6-phosphate; mannotriose (beta-1,4); Melibiose; methanol; D-Methionine; L-methionine; L-methionyl-L-alanine; L-methionine-R-sulfoxide; L-Methionine Sulfoxide; magnesium; methylammonium; Mn2+; D-Mannitol; 3-(n-Morpholino)Propanesulfonic Acid; Menaquinone 8; methanesulfonate; Sodium; Nicotinate; Nicotinamide; Nitrosochloramphenicol; Ammonium; nickel; NMN; Nitrite; Nitrate; Nitrazepam, Benzalin, Neozepam; O2; octadecanoate (n-C18:0); Ornithine; oxalate(2-); Lead; p-Cresol; L-phenylalanine; Protoheme; hydrogenphosphate; Pimelate; (R)-Pantothenate; Diphosphate; Phenylpropanoate; L-proline; Putrescine; R406; R788 (Fostamatinib); Raffinose; D-ribose; Riboflavin; L-Rhamnose; Salicin; D-glucitol; D-serine; L-serine; Siroheme; sulfate; Spermidine; L-Sorbose; Stachyose; Succinate; Sucrose; sulfoacetate; Taurine; taurocholate; taurochenodeoxycholate; Taurodeoxycholic acid; Thiamin; L-threonine; Thymidine; trimethylamine; Trimethylamine N-oxide; Trehalose; L-tryptophan; thiosulfate(2-); tetradecanoate (n-C14:0); Tyramine; L-tyrosine; uracil; Urea; Uridine; L-valine; Xanthine; aldehydo-D-xylose; Xylooligosaccharide, xylotetraose; Zinc.